A KEGG organism pathway
Organism: Caloramator sp. Dgby_cultured_2 (Prokaryotes > Bacteria > Clostridia > Caloramator)
Genes are placed on KEGG's reference pathway by orthology. The organism may not use every step.

Reactions:
* L-Leucine <=> 4-Methyl-2-oxopentanoate. L-Leucine + 2-Oxoglutarate <=> 4-Methyl-2-oxopentanoate + L-Glutamate (R01090, EC 2.6.1.42). Catalysed by branched-chain amino acid aminotransferase: PWK10_09835, PWK10_14420.
* Enzyme N6-(dihydrolipoyl)lysine => Enzyme N6-(lipoyl)lysine. Enzyme N6-(dihydrolipoyl)lysine + NAD+ <=> Enzyme N6-(lipoyl)lysine + NADH + H+ (R07618, EC 1.8.1.4). Catalysed by dihydrolipoyl dehydrogenase: PWK10_01590, lpdA (PWK10_09270).
* (S)-2-Methylbutanoyl-CoA => 2-Methylbut-2-enoyl-CoA. (S)-2-Methylbutanoyl-CoA + Acceptor <=> 2-Methylbut-2-enoyl-CoA + Reduced acceptor (R03172, EC 1.3.8.1). Catalysed by butyryl-CoA dehydrogenase: PWK10_11550.
* 2-Methylpropanoyl-CoA => 2-Methylprop-2-enoyl-CoA. 2-Methylpropanoyl-CoA + Acceptor <=> 2-Methylprop-2-enoyl-CoA + Reduced acceptor (R02661, EC 1.3.8.1). Catalysed by butyryl-CoA dehydrogenase: PWK10_11550.
* L-Valine <=> 3-Methyl-2-oxobutanoic acid. L-Valine + 2-Oxoglutarate <=> 3-Methyl-2-oxobutanoic acid + L-Glutamate (R01214, EC 2.6.1.42). Catalysed by branched-chain amino acid aminotransferase: PWK10_09835, PWK10_14420.
* L-Isoleucine <=> (S)-3-Methyl-2-oxopentanoic acid. L-Isoleucine + 2-Oxoglutarate <=> (S)-3-Methyl-2-oxopentanoic acid + L-Glutamate (R02199, EC 2.6.1.42). Catalysed by branched-chain amino acid aminotransferase: PWK10_09835, PWK10_14420.

The pathway described above: Valine, leucine and isoleucine degradation - Caloramator sp. Dgby_cultured_2
KEGG pathway cald00280
Class: Metabolism > Amino acid metabolism
